TCA cycle I (prokaryotic) in an organism or community that the file does not name
Subsystem of GCA_014931415.1 (dienerlab/2026_strain_course), a genome-scale metabolic model of an organism or community that the file does not name. It holds 13 reactions and 11 genes.

reaction | equation | compartment | EC | gene rule | PMID
(S)-malate:NAD+ oxidoreductase | NAD + L-Malate <-> H+ + NADH + Oxaloacetate | cytosol | 1.1.1.37 | CP063121_1_1664 | -
(S)-malate hydro-lyase (fumarate-forming) | L-Malate <-> H2O + Fumarate | cytosol | 4.2.1.2 | CP063121_1_1794 or CP063121_1_914 | -
fumarate reductase | Fumarate + Menaquinol 8 -> Succinate + Menaquinone 8 | cytosol | 1.3.5.1 | CP063121_1_831 or CP063121_1_832 | -
Succinate:CoA ligase (ADP-forming) | ATP + CoA + Succinate <-> Phosphate + ADP + Succinyl-CoA | cytosol | 6.2.1.5 | CP063121_1_1543 and CP063121_1_1544 | -
fumarate reductase complex (i.e. FRD, involved in anaerobic respiration, repressed in aerobic respiration) | Succinate + Ubiquinone-8 -> Fumarate + Ubiquinol-8 | cytosol | 1.3.5.1 | CP063121_1_831 or CP063121_1_832 | -
fumarate reductase | Fumarate + 2-Demethylmenaquinol 8 -> Succinate + 2-Demethylmenaquinone 8 | cytosol | 1.3.5.1 | CP063121_1_831 or CP063121_1_832 | -
Succinic dehydrogenase | Succinate + Ubiquinone-6 -> Fumarate + Ubiquinol-6 | cytosol | 1.3.5.1 | CP063121_1_831 or CP063121_1_832 | -
fumarate reductase | Fumarate + Menaquinol6 -> Succinate + Menaquinone6 | cytosol | 1.3.5.1 | CP063121_1_831 or CP063121_1_832 | -
succinate dehydrogenase (menaquinol 7:0 proton) | Fumarate [cytosol] + mql7 [extracellular space] <-> Succinate [cytosol] + Menaquinone 7 [extracellular space] | several | 1.3.5.1 | CP063121_1_831 or CP063121_1_832 | -
succinate dehydrogenase (methylmenaquinol 7: 0proton) | Fumarate [cytosol] + methymenaquinol 7 [extracellular space] -> Succinate [cytosol] + methylmenaquinone 7 [extracellular space] | several | 1.3.5.1 | CP063121_1_831 or CP063121_1_832 | -
Itaconate:CoA ligase (ADP-forming) | H+ + ATP + CoA + Itaconate <-> Phosphate + ADP + Itaconyl-CoA | cytosol | 6.2.1.5 | CP063121_1_1543 and CP063121_1_1544 | -
3-(3,5-Diiodo-4-hydroxyphenyl)lactate:NAD+ oxidoreductase | NAD + 3-(3,5-Diiodo-4-hydroxyphenyl)lactate <-> H+ + NADH + 3,5-Diiodo-4-hydroxyphenylpyruvate | cytosol | 1.1.1.37 | CP063121_1_1664 | -
2-Oxoglutarate dehydrogenase complex | NAD + CoA + 2-Oxoglutarate -> CO2 + NADH + Succinyl-CoA | cytosol | 1.2.4.2 | CP063121_1_1546 or CP063121_1_1547 or CP063121_1_1756 or CP063121_1_841 | -